Fructose and mannose metabolism in Geobacillus thermoglucosidasius (strain C56-YS93)
Subsystem of Path2Models BMID000000141669, a genome-scale metabolic model of Geobacillus thermoglucosidasius (strain C56-YS93). It holds 22 reactions and 28 genes.
The model assigns no subsystems; reactions are grouped by the KEGG pathway of their KEGG reaction, so a group may be only a fragment of its pathway. Arrows are two-way because the pipeline did not curate directions.

1. D-fructose-1,6-bisphosphate D-glyceraldehyde-3-phosphate-lyase (glycerone-phosphate-forming), EC 4.1.2.13
   D-fructofuranose 1,6-bisphosphate(4-) <=> D-glyceraldehyde 3-phosphate + glycerone phosphate  (intracellular)
   Genes: Geoth_3834 or MetaCyc_GHH3_3927_MONOMER

2. D-glyceraldehyde-3-phosphate aldose-ketose-isomerase, EC 5.3.1.1
   glycerone phosphate <=> D-glyceraldehyde 3-phosphate  (intracellular)
   Genes: Geoth_0444 or MetaCyc_GHH3_462_MONOMER

3. D-Fructose 1-phosphate D-glyceraldehyde-3-phosphate-lyase, EC 4.1.2.13
   D-glyceraldehyde + glycerone phosphate <=> D-fructofuranose 1-phosphate(2-)  (intracellular)
   Genes: Geoth_3834

4. Protein-N(pai)-phosphohistidine:sugar N(pai)-phosphotransferase, EC 2.7.1.69
   2 H(+) + Protein histidine + D-fructofuranose 1-phosphate(2-) <=> beta-D-fructofuranose + Protein N(pi)-phospho-L-histidine  (intracellular)
   Genes: Geoth_2210

5. Protein-N(pai)-phosphohistidine:sugar N(pai)-phosphotransferase, EC 2.7.1.69
   2 H(+) + Protein histidine + D-sorbitol-6-phosphate <=> D-mannitol + Protein N(pi)-phospho-L-histidine  (intracellular)
   Genes: Geoth_2324 or Geoth_2326

6. alpha-D-Glucose aldose-ketose-isomerase, EC 5.3.1.5
   alpha-D-glucose <=> beta-D-fructofuranose  (intracellular)
   Genes: Geoth_2243

7. ATP:D-fructose 6-phosphotransferase, EC 2.7.1.1, 2.7.1.4
   H(+) + ADP + beta-D-fructofuranose 6-phosphate(2-) <=> beta-D-fructofuranose + ATP  (intracellular)
   Genes: Geoth_0263 or MetaCyc_GHH3_282_MONOMER

8. ATP:D-fructose 1-phosphotransferase, EC 2.7.1.3
   H(+) + ADP + D-fructofuranose 1-phosphate(2-) <=> beta-D-fructofuranose + ATP  (intracellular)
   Genes: Geoth_2210

9. ATP:D-fructose-1-phosphate 6-phosphotransferase, EC 2.7.1.56
   H(+) + D-fructofuranose 1,6-bisphosphate(4-) + ADP <=> ATP + D-fructofuranose 1-phosphate(2-)  (intracellular)
   Genes: Geoth_2211 or MetaCyc_GHH3_2259_MONOMER

10. L-Rhamnulose-1-phosphate lactaldehyde-lyase, EC 4.1.2.19
   (S)-lactaldehyde + glycerone phosphate <=> L-rhamnulose 1-phosphate(2-)  (intracellular)
   Genes: Geoth_3551 or MetaCyc_GHH3_3624_MONOMER

11. ATP:L-rhamnulose 1-phosphotransferase, EC 2.7.1.5
   H(+) + L-rhamnulose 1-phosphate(2-) + ADP <=> L-rhamnulose + ATP  (intracellular)
   Genes: MetaCyc_GHH3_3625_MONOMER

12. L-Rhamnose ketol-isomerase, EC 5.3.1.14
   L-rhamnulose <=> L-rhamnopyranose  (intracellular)
   Genes: Geoth_3552 or MetaCyc_GHH3_3625_MONOMER

13. R02438
   L-rhamnofuranose <=> L-rhamnopyranose  (intracellular)

14. ATP:D-fructose-6-phosphate 1-phosphotransferase, EC 2.7.1.11
   H(+) + D-fructofuranose 1,6-bisphosphate(4-) + ADP <=> ATP + beta-D-fructofuranose 6-phosphate(2-)  (intracellular)
   Genes: Geoth_0897 or Geoth_3831 or MetaCyc_GHH3_932_MONOMER

15. D-Fructose-1,6-bisphosphate 1-phosphohydrolase, EC 3.1.3.11
   H2O + D-fructofuranose 1,6-bisphosphate(4-) <=> beta-D-fructofuranose 6-phosphate(2-) + phosphate  (intracellular)
   Genes: Geoth_3831 or Geoth_0897 or MetaCyc_GHH3_3924_MONOMER

16. D-Mannitol-1-phosphate:NAD+ 5-oxidoreductase, EC 1.1.1.140, 1.1.1.17
   H(+) + NADH(2-) + beta-D-fructofuranose 6-phosphate(2-) <=> NAD(+) + D-sorbitol-6-phosphate  (intracellular)
   Genes: Geoth_2323

17. D-mannose-6-phosphate aldose-ketose-isomerase, EC 5.3.1.8
   beta-D-fructofuranose 6-phosphate(2-) <=> D-mannopyranose 6-phosphate(2-)  (intracellular)
   Genes: Geoth_3905 or MetaCyc_GHH3_3998_MONOMER

18. D-mannose 6-phosphate 1,6-phosphomutase, EC 5.4.2.8
   alpha-D-mannose 1-phosphate(2-) <=> D-mannopyranose 6-phosphate(2-)  (intracellular)
   Genes: Geoth_2081 or MetaCyc_GHH3_2129_MONOMER

19. diphosphate:D-fructose-6-phosphate 1-phosphotransferase, EC 2.7.1.90
   H(+) + D-fructofuranose 1,6-bisphosphate(4-) + phosphate <=> diphosphate(3-) + beta-D-fructofuranose 6-phosphate(2-)  (intracellular)
   Genes: Geoth_0897 or Geoth_3831

20. GTP:alpha-D-mannose-1-phosphate guanylyltransferase, EC 2.7.7.13
   H(+) + GTP + alpha-D-mannose 1-phosphate(2-) <=> diphosphate(3-) + GDP-alpha-D-mannose  (intracellular)
   Genes: Geoth_2084 or MetaCyc_GHH3_2132_MONOMER

21. GDP:D-mannose-1-phosphate guanylyltransferase, EC 2.7.7.22
   H(+) + GDP-alpha-D-mannose + phosphate <=> H(+) + GDP(2-) + alpha-D-mannose 1-phosphate(2-)  (intracellular)
   Genes: Geoth_2084

22. R03234, EC 1.1.1.-
   H(+) + NADPH + L-sorbose 1-phosphate <=> D-glucitol 6-phosphate + NADP(+)  (intracellular)
   Genes: Geoth_0631